Carbohydrate Metabolism:Citrate cycle (TCA cycle) in an organism or community that the file does not name
Subsystem of iCY1106 (Fxe/biomodels), a genome-scale metabolic model of an organism or community that the file does not name. It holds 14 reactions and 30 genes.

reaction | equation | compartment | EC | gene rule | PMID
ATP citrate synthase | adenosine 5'-triphosphate + H+ + CoA + citrate -> adenosine 5'-diphosphate + orthophosphate + acetyl coenzyme a + oxaloacetate | cytoplasm | 2.3.3.8 | (MA-182-344) or (MA-270-140) | -
Malate dehydrogenase | nad+ + (s)-malate <-> H+ + NADH + oxaloacetate | cytoplasm | 1.1.1.37 | (MA-334-231) or (MA-320-27) or (MA-268-79) | -
phosphoenolpyruvate carboxykinase | adenosine 5'-triphosphate + H+ + oxaloacetate -> adenosine 5'-diphosphate + phosphoenolpyruvate + CO2 | cytoplasm | 4.1.1.49 | (MA-112-350) or (MA-297-441) or (MA-334-526) | -
Aconitate hydratase | citrate <-> isocitrate | mitochondrion | 4.2.1.3 | (MA-112-277) or (MA-018-1) or (MA-334-131) | -
Isocitrate dehydrogenase (NADP[c] +) | isocitrate + NADP+ -> CO2 + 2-oxoglutarate + NADPH | mitochondrion | 1.1.1.42 | MA-184-263 | -
2-Oxoglutarate dehydrogenase complex | CoA + nad+ + 2-oxoglutarate -> NADH + CO2 + succinyl coenzyme a | mitochondrion | 1.2.4.2, 1.8.1.4, 2.3.1.61 | (MA-073-366) or (MA-073-570 and MA-213-549) or (MA-334-151) | -
Succinate-CoA ligase (ADP-forming) | CoA + adenosine 5'-triphosphate + succinate + H+ <-> succinyl coenzyme a + orthophosphate + adenosine 5'-diphosphate | mitochondrion | 6.2.1.5, 2.3.1.50 | MA-210-75 and MA-112-221 and MA-073-480 and MA-101-539 | -
Isocitrate dehydrogenase (NAD[e] +) | nad+ + isocitrate -> NADH + CO2 + 2-oxoglutarate | mitochondrion | 1.1.1.41 | (MA-067-296) or (MA-153-313) or (MA-153-313) | -
Isocitrate dehydrogenase (NADP[c] +) | NADP+ + isocitrate -> NADPH + 2-oxoglutarate + CO2 | cytoplasm | 1.1.1.42 | (MA-090-236) or (MA-297-491) | -
Succinate dehydrogenase (ubiquinone) | succinate + ubiquinone -> fumarate + ubiquinol | mitochondrion | 1.3.5.1 | MA-073-618 and MA-072-168 | -
Fumarate hydratase | fumarate + H2O <-> (s)-malate | mitochondrion | 4.2.1.2 | MA-323-55 | -
Malate dehydrogenase | nad+ + (s)-malate <-> NADH + H+ + oxaloacetate | mitochondrion | 1.1.1.37 | (MA-210-307) or (MA-268-79) or (MA-334-231) | -
phosphoenolpyruvate carboxykinase (GTP) | H+ + oxaloacetate + GTP C10H12N5O14P3 <-> CO2 + GDP C10H12N5O11P2 + phosphoenolpyruvate | mitochondrion | 4.1.1.32 | MA-055-55 | -
Pyruvate carboxylase | adenosine 5'-triphosphate + H2O + pyruvate + CO2 -> H+ + adenosine 5'-diphosphate + orthophosphate + oxaloacetate | cytoplasm | 6.4.1.1 | MA-120-590 | -